One subsystem of Bacteria_sp_5 (MetabioinfomicsLab/Sanguineti_2025_code), a genome-scale metabolic model of an organism or community that the file does not name: 6 reactions and 3 genes.

reaction | equation | compartment | EC | gene rule | PMID
D-fructose-1,6-bisphosphate D-glyceraldehyde-3-phosphate-lyase (glycerone-phosphate-forming) | D-fructose-1,6-bisphosphate <-> Glyceraldehyde3-phosphate + Glycerone-phosphate | cytosol | 4.1.2.13, 4.1.2.7 | mca_mca_bin_89263_contig_86435_468_1517 | -
D-glyceraldehyde-3-phosphate aldose-ketose-isomerase | Glyceraldehyde3-phosphate <-> Glycerone-phosphate | cytosol | 5.3.1.1 | mca_mca_bin_89263_contig_71911_12_755 | -
Sedoheptulose 1,7-bisphosphate D-glyceraldehyde-3-phosphate-lyase | Sedoheptulose 1,7-bisphosphate <-> Glycerone-phosphate + D-Erythrose4-phosphate | cytosol | 4.1.2.13, 4.1.2.7 | mca_mca_bin_89263_contig_86435_468_1517 | -
D-Fructose 1-phosphate D-glyceraldehyde-3-phosphate-lyase | D-fructose-1-phosphate <-> Glycerone-phosphate + D-Glyceraldehyde | cytosol | 4.1.2.13, 4.1.2.7 | mca_mca_bin_89263_contig_86435_468_1517 | -
beta-D-fructose-1,6-bisphosphate D-glyceraldehyde-3-phosphate-lyase (glycerone-phosphate-forming) | 1,6-di-O-phosphonato-beta-D-fructofuranose <-> Glyceraldehyde3-phosphate + Glycerone-phosphate | cytosol | 4.1.2.13, 4.1.2.7 | mca_mca_bin_89263_contig_86435_468_1517 | -
ATP:3-phospho-D-glycerate 1-phosphotransferase | ATP + 3-Phosphoglycerate <-> ADP + 1,3-Bisphospho-D-glycerate | cytosol | 2.7.2.3 | mca_mca_bin_89263_contig_69029_777_1958 | -

Genes: mca_mca_bin_89263_contig_71911_12_755, mca_mca_bin_89263_contig_86435_468_1517, mca_mca_bin_89263_contig_69029_777_1958

Subsystem: seed.pwy66